One subsystem of Path2Models BMID000000142279, a genome-scale metabolic model of Taylorella equigenitalis 14/56: 4 reactions and 2 genes.
The model assigns no subsystems; reactions are grouped by the KEGG pathway of their KEGG reaction, so a group may be only a fragment of its pathway. Arrows are two-way because the pipeline did not curate directions.

- glycerone phosphate ⇌ D-glyceraldehyde 3-phosphate in the intracellular. D-glyceraldehyde-3-phosphate aldose-ketose-isomerase (EC 5.3.1.1), encoded by KUK_0116.
- H2O + 1D-myo-inositol 3-phosphate(2-) ⇌ myo-inositol + phosphate in the intracellular. 1D-myo-Inositol 3-phosphate phosphohydrolase (EC 3.1.3.25), encoded by KUK_0461.
- H2O + 1D-myo-inositol 4-phosphate(2-) ⇌ myo-inositol + phosphate in the intracellular. 1D-myo-Inositol 4-phosphate phosphohydrolase (EC 3.1.3.25), encoded by KUK_0461.
- H2O + 1D-myo-inositol 1-phosphate(2-) ⇌ myo-inositol + phosphate in the intracellular. 1D-myo-Inositol 1-phosphate phosphohydrolase (EC 3.1.3.25), encoded by KUK_0461.

Subsystem: Inositol phosphate metabolism